One subsystem of Path2Models BMID000000141545, a genome-scale metabolic model of Bacteroides fragilis (strain 638R): 2 reactions and 6 genes.
The model assigns no subsystems; reactions are grouped by the KEGG pathway of their KEGG reaction, so a group may be only a fragment of its pathway. Arrows are two-way because the pipeline did not curate directions.

1. beta-D-Glucosyl-2-coumarinate glucohydrolase, EC 3.2.1.21
   H2O + cis-beta-D-glucosyl-2-hydroxycinnamate <=> cis-2-coumarate + D-glucopyranose  (intracellular)
   Genes: BF638R_0335 or BF638R_0396 or BF638R_0816 or BF638R_0824 or BF638R_2910 or BF638R_4252
   KEGG R04998

2. R04999
   H2O + coumarin <=> H(+) + cis-2-coumarate  (intracellular)
   KEGG R04999

Genes: BF638R_0335, BF638R_0396, BF638R_0816, BF638R_0824, BF638R_2910, BF638R_4252

Subsystem: Phenylpropanoid biosynthesis